Path2Models BMID000000141216: genome-scale metabolic model of Sulfurimonas denitrificans (strain ATCC 33889 / DSM 1251)
Generated automatically from KEGG and MetaCyc with the SuBliMinaL Toolbox for the Path2Models project (PMID 24180668). The file also holds 1302 placeholder transport steps without genes, one for each metabolite, which are not listed.

The model has 1276 reactions, 2542 metabolites and 1054 genes. Metabolites by compartment: intracellular 1255, extracellular 1254, biomass 33.
The model assigns no subsystems; reactions are grouped by the KEGG pathway of their KEGG reaction, so a group may be only a fragment of its pathway. Arrows are two-way because the pipeline did not curate directions.

Subsystems (reactions, genes):
- Reactions with no subsystem: 486, 356
- Purine metabolism: 76, 96
- Pyrimidine metabolism: 53, 59
- Arginine and proline metabolism: 45, 55
- Fatty acid biosynthesis: 44, 9
- Pyruvate metabolism: 34, 40
- Amino sugar and nucleotide sugar metabolism: 32, 37
- Cysteine and methionine metabolism: 32, 49
- Glycolysis / Gluconeogenesis: 30, 38
- Phenylalanine, tyrosine and tryptophan biosynthesis: 29, 40
- Citrate cycle (TCA cycle): 26, 38
- Nitrogen metabolism: 26, 39
- Aminoacyl-tRNA biosynthesis: 26, 51
- Valine, leucine and isoleucine biosynthesis: 24, 20
- Methane metabolism: 23, 39
- Carbon fixation pathways in prokaryotes: 23, 52
- Alanine, aspartate and glutamate metabolism: 23, 43
- Glycerophospholipid metabolism: 23, 27
- Porphyrin and chlorophyll metabolism: 22, 35
- Folate biosynthesis: 21, 21
- Glycine, serine and threonine metabolism: 20, 33
- Glyoxylate and dicarboxylate metabolism: 20, 30
- One carbon pool by folate: 20, 20
- Pantothenate and CoA biosynthesis: 20, 26
- Carbon fixation in photosynthetic organisms: 19, 26
- Lipopolysaccharide biosynthesis: 19, 30
- Biotin metabolism: 17, 14
- Lysine biosynthesis: 16, 22
- Terpenoid backbone biosynthesis: 16, 18
- Peptidoglycan biosynthesis: 15, 20
- Pentose phosphate pathway: 13, 22
- Fructose and mannose metabolism: 13, 17
- Nicotinate and nicotinamide metabolism: 13, 14
- Ubiquinone and other terpenoid-quinone biosynthesis: 12, 11
- Vitamin B6 metabolism: 12, 10
- Histidine metabolism: 11, 20
- Riboflavin metabolism: 10, 12
- Propanoate metabolism: 9, 12
- Sulfur metabolism: 9, 17
- Selenocompound metabolism: 9, 19
- Galactose metabolism: 8, 5
- Glutathione metabolism: 8, 7
- Thiamine metabolism: 8, 10
- Butanoate metabolism: 7, 12
- Valine, leucine and isoleucine degradation: 7, 10
- Starch and sucrose metabolism: 6, 9
- Biosynthesis of unsaturated fatty acids: 6, 5
- D-Glutamine and D-glutamate metabolism: 6, 21
- Phenylalanine metabolism: 6, 6
- C5-Branched dibasic acid metabolism: 5, 9
- Lysine degradation: 4, 4
- Tyrosine metabolism: 4, 3
- Tropane, piperidine and pyridine alkaloid biosynthesis: 4, 4
- Glycerolipid metabolism: 4, 9
- Ether lipid metabolism: 4, 1
- Benzoate degradation: 4, 2
- Pentose and glucuronate interconversions: 3, 7
- Cyanoamino acid metabolism: 3, 12
- Glucosinolate biosynthesis: 3, 2
- beta-Alanine metabolism: 3, 5
- Taurine and hypotaurine metabolism: 3, 8
- Polycyclic aromatic hydrocarbon degradation: 3, 1
- Novobiocin biosynthesis: 2, 4
- Isoquinoline alkaloid biosynthesis: 2, 2
- D-Alanine metabolism: 2, 4
- Streptomycin biosynthesis: 2, 2
- alpha-Linolenic acid metabolism: 2, 2
- Fatty acid degradation: 2, 2
- Tryptophan metabolism: 2, 5
- Monoterpenoid biosynthesis: 2, 0
- Dioxin degradation: 2, 1
- Inositol phosphate metabolism: 1, 2
- Ascorbate and aldarate metabolism: 1, 3
- Benzoxazinoid biosynthesis: 1, 4
- Polyketide sugar unit biosynthesis: 1, 1
- Biosynthesis of vancomycin group antibiotics: 1, 1
- Tetracycline biosynthesis: 1, 2
- Aflatoxin biosynthesis: 1, 2
- Nitrotoluene degradation: 1, 5
- Fatty acid elongation: 1, 1
- Linoleic acid metabolism: 1, 1
- Arachidonic acid metabolism: 1, 1
- Zeatin biosynthesis: 1, 1
- N-Glycan biosynthesis: 1, 1
- Various types of N-glycan biosynthesis: 1, 1
- Penicillin and cephalosporin biosynthesis: 1, 1
- Biosynthesis of ansamycins: 1, 2
- Phosphonate and phosphinate metabolism: 1, 1
- Primary bile acid biosynthesis: 1, 0
- Xylene degradation: 1, 1
- Aminobenzoate degradation: 1, 1

Biomass reaction BIOMASS_REACTION: glycine + L-tyrosine zwitterion + L-aspartate(1-) + L-lysinium(1+) + L-threonine zwitterion + L-isoleucine zwitterion + L-leucine zwitterion + L-valine zwitterion + L-argininium(1+) + L-asparagine zwitterion + glutamate(1-) + L-glutamine zwitterion + L-proline + L-histidine zwitterion + L-alanine zwitterion + L-serine + L-cysteine zwitterion + L-methionine zwitterion + L-phenylalanine + L-tryptophan zwitterion + AMP + GMP(3-) + CMP + UMP(2-) + dAMP + dGMP(2-) + dCMP(2-) + dTMP + glycogen + ATP => ADP + phosphate + biomass